Escherichia coli str. K-12 substr. MG1655 (csbl/Jenior_RIPTiDe_2020): genome-scale metabolic model of Escherichia coli str. K-12 substr. MG1655
File iJO1366_lb_aerobic.sbml in the GitHub repository csbl/Jenior_RIPTiDe_2020.

The model has 455 reactions, 456 metabolites and 394 genes. Metabolites by compartment: cytosol 290, periplasm 96, extracellular space 70.

Subsystems (reactions, genes):
- Cofactor and Prosthetic Group Biosynthesis: 96, 88
- Exchange and demand reactions: 71, 0
- Transport, Outer Membrane Porin: 60, 7
- Transport, Inner Membrane: 49, 67
- Glycerophospholipid Metabolism: 28, 12
- Nucleotide Salvage Pathway: 22, 20
- Cell Envelope Biosynthesis: 19, 17
- Inorganic Ion Transport and Metabolism: 19, 30
- Murein Biosynthesis: 12, 10
- Oxidative Phosphorylation: 10, 50
- Transport, Outer Membrane: 9, 7
- Glycolysis/Gluconeogenesis: 9, 12
- Methionine Metabolism: 6, 4
- Pyruvate Metabolism: 5, 16
- Citric Acid Cycle: 5, 9
- Alternate Carbon Metabolism: 5, 6
- Pentose Phosphate Pathway: 5, 8
- Alanine and Aspartate Metabolism: 4, 6
- Tyrosine, Tryptophan, and Phenylalanine Metabolism: 4, 5
- Folate Metabolism: 4, 3
- Murein Recycling: 2, 6
- Unassigned: 2, 5
- Glutamate Metabolism: 2, 3
- Reactions with no subsystem: 1, 0
- Membrane Lipid Metabolism: 1, 4
- Cysteine Metabolism: 1, 4
- Biomass and maintenance functions: 1, 0
- Glycine and Serine Metabolism: 1, 1
- Nitrogen Metabolism: 1, 4
- Threonine and Lysine Metabolism: 1, 2

Biomass reaction E. coli biomass objective function (iJO1366) - WT - with 53.95 GAM estimate: 0.000223 10-Formyltetrahydrofolate [cytosol] + 0.000223 2-Demethylmenaquinol 8 [cytosol] + 2.5e-05 [2Fe-2S] iron-sulfur cluster [cytosol] + 0.000248 [4Fe-4S] iron-sulfur cluster [cytosol] + 0.000223 5-Methyltetrahydrofolate [cytosol] + 0.000279 Acetyl-CoA [cytosol] + 0.000223 Adenosylcobalamin [cytosol] + 0.499149 L-Alanine [cytosol] + 0.000223 S-Adenosyl-L-methionine [cytosol] + 0.28742 L-Arginine [cytosol] + 0.234232 L-Asparagine [cytosol] + 0.234232 L-Aspartate [cytosol] + 54.12 ATP [cytosol] + 0.000116 Bis-molybdopterin guanine dinucleotide [cytosol] + 2e-06 Biotin [cytosol] + 0.004952 Calcium [cytosol] + 0.000223 Chorismate [cytosol] + 0.004952 Chloride [cytosol] + 0.002944 Cardiolipin (tetrahexadecanoyl, n-C16:0) [periplasm] + 0.00229 Cardiolipin (tetrahexadec-9-enoyl, n-C16:1) [periplasm] + 0.00118 Cardiolipin (tetraoctadec-11-enoyl, n-C18:1) [periplasm] + 0.000168 Coenzyme A [cytosol] + 2.4e-05 Co2+ [cytosol] + 0.008151 Core oligosaccharide lipid A [extracellular space] + 0.129799 CTP [cytosol] + 0.000674 Copper [cytosol] + 0.088988 L-Cysteine [cytosol] + 0.024805 DATP [cytosol] + 0.025612 DCTP [cytosol] + 0.025612 DGTP [cytosol] + 0.024805 DTTP [cytosol] + 0.000223 Enterochelin [cytosol] + 0.000223 Flavin adenine dinucleotide oxidized [cytosol] + 0.006388 Fe2+ [cytosol] + 0.007428 Iron (Fe3+) [cytosol] + 0.255712 L-Glutamine [cytosol] + 0.255712 L-Glutamate [cytosol] + 0.595297 Glycine [cytosol] + 0.154187 Glycogen [cytosol] + 0.000223 Reduced glutathione [cytosol] + 0.209121 GTP [cytosol] + 48.7529 H2O [cytosol] + 0.000223 Heme O [cytosol] + 0.092056 L-Histidine [cytosol] + 0.282306 L-Isoleucine [cytosol] + 0.18569 Potassium [cytosol] + 0.437778 L-Leucine [cytosol] + 3e-06 Lipoate (protein bound) [cytosol] + 0.333448 L-Lysine [cytosol] + 3.1e-05 Malonyl CoA [cytosol] + 0.149336 L-Methionine [cytosol] + 0.008253 Magnesium [cytosol] + 0.000223 5,10-Methylenetetrahydrofolate [cytosol] + 0.000658 Manganese [cytosol] + 7e-06 Molybdate [cytosol] + 7e-06 Molybdopterin cytosine dinucleotide [cytosol] + 7e-06 Molybdopterin guanine dinucleotide [cytosol] + 0.000223 Menaquinol 8 [cytosol] + 0.001345 Two linked disacharide tripeptide murein units (uncrosslinked, middle of chain) [periplasm] + 0.000605 Two disacharide linked murein units, tripeptide crosslinked tetrapeptide (A2pm->D-ala) (middle of chain) [periplasm] + 0.005381 Two linked disacharide tetrapeptide murein units (uncrosslinked, middle of chain) [periplasm] + 0.005448 Two disacharide linked murein units, tetrapeptide corsslinked tetrapeptide (A2pm->D-ala) (middle of chain) [periplasm] + 0.000673 Three disacharide linked murein units (tetrapeptide crosslinked tetrapeptide (A2pm->D-ala) & tetrapeptide corsslinked tetrapeptide (A2pm->D-ala)) (middle of chain) [periplasm] + 0.001787 Nicotinamide adenine dinucleotide [cytosol] + 4.5e-05 Nicotinamide adenine dinucleotide - reduced [cytosol] + 0.000112 Nicotinamide adenine dinucleotide phosphate [cytosol] + 0.000335 Nicotinamide adenine dinucleotide phosphate - reduced [cytosol] + 0.012379 Ammonium [cytosol] + 0.000307 Nickel [cytosol] + 0.012366 Phosphatidylethanolamine (dihexadecanoyl, n-C16:0) [cytosol] + 0.031798 Phosphatidylethanolamine (dihexadecanoyl, n-C16:0) [periplasm] + 0.009618 Phosphatidylethanolamine (dihexadec-9enoyl, n-C16:1) [cytosol] + 0.024732 Phosphatidylethanolamine (dihexadec-9enoyl, n-C16:1) [periplasm] + 0.004957 Phosphatidylethanolamine (dioctadec-11-enoyl, n-C18:1) [cytosol] + 0.012747 Phosphatidylethanolamine (dioctadec-11-enoyl, n-C18:1) [periplasm] + 0.005707 Phosphatidylglycerol (dihexadecanoyl, n-C16:0) [cytosol] + 0.004892 Phosphatidylglycerol (dihexadecanoyl, n-C16:0) [periplasm] + 0.004439 Phosphatidylglycerol (dihexadec-9-enoyl, n-C16:1) [cytosol] + 0.003805 Phosphatidylglycerol (dihexadec-9-enoyl, n-C16:1) [periplasm] + 0.002288 Phosphatidylglycerol (dioctadec-11-enoyl, n-C18:1) [cytosol] + 0.001961 Phosphatidylglycerol (dioctadec-11-enoyl, n-C18:1) [periplasm] + 0.180021 L-Phenylalanine [cytosol] + 0.000223 Protoheme [cytosol] + 0.214798 L-Proline [cytosol] + 0.03327 Putrescine [cytosol] + 0.000223 Pyridoxal 5'-phosphate [cytosol] + 0.000223 Ubiquinol-8 [cytosol] + 0.000223 Riboflavin [cytosol] + 0.209684 L-Serine [cytosol] + 0.000223 Siroheme [cytosol] + 0.004126 Sulfate [cytosol] + 0.006744 Spermidine [cytosol] + 9.8e-05 Succinyl-CoA [cytosol] + 0.000223 5,6,7,8-Tetrahydrofolate [cytosol] + 0.000223 Thiamine diphosphate [cytosol] + 0.246506 L-Threonine [cytosol] + 0.055234 L-Tryptophan [cytosol] + 0.133993 L-Tyrosine [cytosol] + 5.5e-05 Undecaprenyl diphosphate [cytosol] + 0.140101 UTP [cytosol] + 0.411184 L-Valine [cytosol] + 0.000324 Zinc [cytosol] => 53.95 ADP [cytosol] + 53.95 H+ [cytosol] + 53.9459 Phosphate [cytosol] + 0.749831 Diphosphate [cytosol]